# Glutathione metabolism - Yersinia pestis PBM19
KEGG pathway ypw00480
Organism: Yersinia pestis PBM19 (Prokaryotes > Bacteria > Enterobacteria > Yersinia)
The steps and any description are KEGG's general ones. This genome's genes are matched to them by orthology.
Class: Metabolism > Metabolism of other amino acids

## Glutathione biosynthesis, glutamate => glutathione (module M00118, complete in this genome)
1) L-Glutamate => gamma-L-Glutamyl-L-cysteine. ATP + L-Glutamate + L-Cysteine <=> ADP + Orthophosphate + gamma-L-Glutamyl-L-cysteine (R00894, EC 6.3.2.2). Catalysed by glutamate---cysteine ligase: gshA (CH59_2752).
2) gamma-L-Glutamyl-L-cysteine => Glutathione. ATP + gamma-L-Glutamyl-L-cysteine + Glycine <=> ADP + Orthophosphate + Glutathione (R00497, EC 6.3.2.3). Catalysed by glutathione synthase: gshB (CH59_931).

## Further reactions
  5-Oxoproline => L-Glutamate. ATP + 5-Oxoproline + 2 H2O <=> ADP + Orthophosphate + L-Glutamate (R00251, EC 3.5.2.9). Catalysed by 5-oxoprolinase (ATP-hydrolysing) subunit A: CH59_3583; 5-oxoprolinase (ATP-hydrolysing) subunit B: CH59_3581; 5-oxoprolinase (ATP-hydrolysing) subunit C: CH59_3582.
  NADPH + Glutathione disulfide => NADP+ + Glutathione. 2 Glutathione + NADP+ <=> Glutathione disulfide + NADPH + H+ (R00115, EC 1.8.1.7). Catalysed by glutathione reductase (NADPH): gor (CH59_1925).
  Glutathione => Glutathione disulfide. Hydrogen peroxide + 2 Glutathione <=> Glutathione disulfide + 2 H2O (R00274, EC 1.11.1.9). Catalysed by glutathione peroxidase: CH59_4258.
  Glutathione => Cys-Gly + L-Glutamate. Glutathione + H2O <=> Cys-Gly + L-Glutamate (R00494, EC 3.4.19.13). Catalysed by gamma-glutamyltranspeptidase / glutathione hydrolase: CH59_2864, ggt (CH59_2863).
  Cys-Gly => Glycine + L-Cysteine. Cys-Gly + H2O <=> L-Cysteine + Glycine (R00899, EC 3.4.11.1, 3.4.11.2, 3.4.11.23, 3.4.13.-). Catalysed by leucyl aminopeptidase: pepA (CH59_2606); aminopeptidase N: pepN (CH59_426); dipeptidase D: pepD (CH59_2830); PepB aminopeptidase: pepB (CH59_3183).
  Glutathione + L-Amino acid => (5-L-Glutamyl)-L-amino acid + Cys-Gly. Glutathione + L-Amino acid <=> Cys-Gly + (5-L-Glutamyl)-L-amino acid (R01262, EC 2.3.2.2). Catalysed by gamma-glutamyltranspeptidase / glutathione hydrolase: CH59_2864, ggt.
  RX + Glutathione => R-S-Glutathione. RX + Glutathione <=> Halide + R-S-Glutathione (R03522, EC 2.5.1.18). Catalysed by glutathione S-transferase: gstB (CH59_4196), CH59_529.
  R-S-Glutathione => R-S-Cysteinylglycine + L-Glutamate. R-S-Glutathione + H2O <=> R-S-Cysteinylglycine + L-Glutamate (R03916, EC 2.3.2.2). Catalysed by gamma-glutamyltranspeptidase / glutathione hydrolase: CH59_2864, ggt.
  R-S-Cysteinylglycine => S-Substituted L-cysteine + Glycine. R-S-Cysteinylglycine + H2O <=> S-Substituted L-cysteine + Glycine (R04951, EC 3.4.11.1, 3.4.11.2, 3.4.11.23, 3.4.13.-). Catalysed by leucyl aminopeptidase: pepA; aminopeptidase N: pepN; dipeptidase D: pepD; PepB aminopeptidase: pepB.
  Glutathione => Glutathione disulfide. 2 Glutathione + ROOH <=> Glutathione disulfide + H2O + ROH (R12578, EC 1.11.1.27). Catalysed by glutathione-dependent peroxiredoxin: CH59_1863.
  NADP+ => NADPH. Isocitrate + NADP+ <=> 2-Oxoglutarate + CO2 + NADPH + H+ (R00267, EC 1.1.1.42). Catalysed by isocitrate dehydrogenase: icd (CH59_196).
  NADP+ => NADPH. 6-Phospho-D-gluconate + NADP+ <=> D-Ribulose 5-phosphate + CO2 + NADPH + H+ (R01528, EC 1.1.1.44). Catalysed by 6-phosphogluconate dehydrogenase: gnd (CH59_297).
  NADP+ => NADPH. beta-D-Glucose 6-phosphate + NADP+ <=> D-Glucono-1,5-lactone 6-phosphate + NADPH + H+ (R02736, EC 1.1.1.363, 1.1.1.49). Catalysed by glucose-6-phosphate 1-dehydrogenase: zwf (CH59_4057).
  L-Ornithine => Putrescine. L-Ornithine <=> Putrescine + CO2 (R00670, EC 4.1.1.17). Catalysed by ornithine decarboxylase: CH59_905.
  Putrescine => Spermidine. S-Adenosylmethioninamine + Putrescine <=> 5'-Methylthioadenosine + Spermidine (R01920, EC 2.5.1.16). Catalysed by spermidine synthase: speE (CH59_2637).
  Cadaverine => Aminopropylcadaverine. S-Adenosylmethioninamine + Cadaverine <=> 5'-Methylthioadenosine + Aminopropylcadaverine (R08359, EC 2.5.1.16). Catalysed by spermidine synthase: speE.

## Modules complete in this genome
  Glutathione biosynthesis, glutamate => glutathione (M00118)
